Aflatoxin biosynthesis in Rhizobium loti (strain MAFF303099)
Subsystem of Path2Models BMID000000141609, a genome-scale metabolic model of Rhizobium loti (strain MAFF303099). It holds 1 reaction and 4 genes.
The model assigns no subsystems; reactions are grouped by the KEGG pathway of their KEGG reaction, so a group may be only a fragment of its pathway. Arrows are two-way because the pipeline did not curate directions.

1. Acetyl-CoA:carbon-dioxide ligase (ADP-forming), EC 6.4.1.2
   H(+) + malonyl-CoA(5-) + ADP + phosphate <-> acetyl-CoA(4-) + ATP + bicarbonate  (intracellular)
   Genes: mll0203 or mll0206 or mlr3576 or mlr5075